One subsystem of Mada85 (Talon-Jost/SynCom), a genome-scale metabolic model of an organism or community that the file does not name: 5 reactions and 7 genes.

1. carbonate hydro-lyase (carbon-dioxide-forming), EC 4.2.1.1
   H+ + H2CO3 <-> H2O + CO2  (cytosol)
   Genes: (gnl_DSMZ_unitig_0_quiver_consensus_2700851_2701951 or gnl_DSMZ_unitig_0_quiver_consensus_458379_459596) and gnl_DSMZ_unitig_0_quiver_consensus_464276_465205

2. (S)-Malate:NADP+ oxidoreductase(oxaloacetate-decarboxylating), EC 1.1.1.40
   NADP + L-Malate -> CO2 + Pyruvate + NADPH  (cytosol)
   Genes: gnl_DSMZ_unitig_0_quiver_consensus_146075_147256 or gnl_DSMZ_unitig_0_quiver_consensus_779870_780994

3. ATP:pyruvate,phosphate phosphotransferase, EC 2.7.9.1
   Phosphate + Pyruvate + ATP -> PPi + 2 H+ + AMP + Phosphoenolpyruvate  (cytosol)
   Genes: gnl_DSMZ_unitig_0_quiver_consensus_3085400_3088024

4. phosphate:oxaloacetate carboxy-lyase (adding phosphate;phosphoenolpyruvate-forming), EC 4.1.1.31
   H2O + CO2 + Phosphoenolpyruvate -> Phosphate + H+ + Oxaloacetate  (cytosol)

5. oxaloacetate carboxy-lyase (pyruvate-forming), EC 1.1.1.38
   H+ + Oxaloacetate -> CO2 + Pyruvate  (cytosol)
   Genes: gnl_DSMZ_unitig_0_quiver_consensus_1970391_1973759 or gnl_DSMZ_unitig_0_quiver_consensus_146075_147256 or gnl_DSMZ_unitig_0_quiver_consensus_779870_780994

Subsystem: C4 photosynthetic carbon assimilation cycle, NADP-ME type